One subsystem of AGORA2 Escherichia coli O157 H7 str TW14359, a genome-scale metabolic model of Escherichia coli O157 H7 str TW14359, version 2.01: 14 reactions and 14 genes.

1. arabinose-5-phosphate isomerase, EC 5.3.1.13
   D-ribulose 5-phosphate(2-) <-> D-Arabinose 5-phosphate  (cytosol)
   Genes: ECSP_RS21680

2. altronate hydrolase, EC 4.2.1.7
   D-Altronate -> 2-Dehydro-3-deoxy-D-gluconate + H2O  (cytosol)
   Genes: ECSP_RS21150

3. 2-dehydro-3-deoxygluconokinase, EC 2.7.1.178, 2.7.1.45
   2-Dehydro-3-deoxy-D-gluconate + ATP -> 2-Dehydro-3-deoxy-D-gluconate 6-phosphate + ADP + H+  (cytosol)
   Genes: ECSP_RS23460

4. L-arabinose isomerase, EC 5.3.1.4
   L-arabinose <-> L-Ribulose  (cytosol)
   Genes: ECSP_RS00340

5. glucuronate isomerase (D-glucuronate), EC 5.3.1.12
   D-glucuronate <-> D-Fructuronate  (cytosol)
   Genes: ECSP_RS21155

6. Mannonate oxidoreductase, EC 1.1.1.57
   D-Mannonate + NAD+ <-> D-Fructuronate + H+ + NADH  (cytosol)
   Genes: ECSP_RS10515 or ECSP_RS28085

7. glucuronate isomerase (D-galacturonate), EC 5.3.1.12
   D-Galacturonate <-> D-Tagaturonate  (cytosol)
   Genes: ECSP_RS21155

8. tagaturonate reductase, EC 1.1.1.58
   D-Altronate + NAD+ <-> H+ + NADH + D-Tagaturonate  (cytosol)
   Genes: ECSP_RS10390

9. 3-keto-L-gulonate 6-phosphate decarboxylase, EC 4.1.1.85
   3-keto-L-gulonate-6-phosphate + H+ -> CO2 + L-Xylulose 5-phosphate  (cytosol)
   Genes: ECSP_RS27515

10. L-ribulose-5-phosphate 3-epimerase, EC 5.1.3.22, 5.-.-.-
   L-Ribulose 5-phosphate <-> L-Xylulose 5-phosphate  (cytosol)
   Genes: 544404.4.4398_38.peg

11. D-mannonate hydrolyase, EC 4.2.1.8
   D-Mannonate -> 2-Dehydro-3-deoxy-D-gluconate + H2O  (cytosol)
   Genes: ECSP_RS28080

12. L-ribulose-phosphate 4-epimerase, EC 5.1.3.4
   L-Ribulose 5-phosphate <-> D-xylulose 5-phosphate(2-)  (cytosol)
   Genes: ECSP_RS00335

13. Rhamnulokinase, EC 2.7.1.5
   ATP + L-xylulose <-> ADP + H+ + L-Xylulose 1-phosphate  (cytosol)
   Genes: ECSP_RS25800

14. xylose isomerase, EC 5.3.1.5
   aldehydo-D-xylose <-> D-xylulose  (cytosol)
   Genes: ECSP_RS23705

Genes: ECSP_RS21680, ECSP_RS21150, ECSP_RS00340, ECSP_RS23460, ECSP_RS21155, ECSP_RS27515, ECSP_RS10515, ECSP_RS28085, ECSP_RS28080, 544404.4.4398_38.peg, ECSP_RS00335, ECSP_RS25800, ECSP_RS10390, ECSP_RS23705

Subsystem: Pentose and glucuronate interconversions